AGORA2 Escherichia coli 2850750: Arginine and proline metabolism
Organism: Escherichia coli 2850750
44 reactions and 67 genes.

1. 1-Pyrroline-4-hydroxy-2-carboxylate aminohydrolase (decyclizing) (1P4H2CBXLAH), EC 3.5.4.22
   1-Pyrroline-4-hydroxy-2-carboxylate + Water + proton <=> 2,5-Dioxopentanoate + Ammonium  (cytosol)
   Genes: EC2850750_RS03205

2. 5-deoxyadenosine nuclosidase (5DOAN)
   5-Deoxyadenosine + Water => 5-deoxyribose + Adenine  (cytosol)

3. Trans-aconitate methyltransferase (ACONMT), EC 2.1.1.144
   trans-Aconitate + S-Adenosyl-L-methionine => E-3-carboxy-2-pentenedioate 6-methyl ester + S-Adenosyl-L-homocysteine  (cytosol)
   Genes: WP_001286566.1 or EC2850750_RS10075

4. S-Adenosyl-L-methionine:[myelin-basic-protein]-arginine N-omega methyltransferase (MBPAOMT)
   S-Adenosyl-L-methionine + [Myeline basic protein] L-arginine <=> S-Adenosyl-L-homocysteine + proton + [Myeline basic protein] N(omega)-methyl-L-arginine  (cytosol)
   Genes: WP_001714625.1

5. acetylornithine transaminase (ACOTA), EC 2.6.1.11
   N(2)-acetyl-L-ornithine + 2-Oxoglutarate <=> 2-acetamido-5-oxopentanoate + L-glutamate  (cytosol)
   Genes: 1116019.3.4584_7.peg

6. glutamate 5-kinase (GLU5K), EC 2.7.2.11
   ATP + L-glutamate => ADP + L-Glutamate 5-phosphate  (cytosol)
   Genes: 1116019.3.470.peg

7. Glutamate-5-semialdehyde dehydrogenase, reversible (G5SDr), EC 1.2.1.41
   L-Glutamate 5-phosphate + proton + Nicotinamide adenine dinucleotide phosphate - reduced <=> L-Glutamate 5-semialdehyde + Nicotinamide adenine dinucleotide phosphate + hydrogenphosphate  (cytosol)
   Genes: 1116019.3.471.peg

8. ornithine transacetylase (ORNTAC), EC 2.3.1.35
   N(2)-acetyl-L-ornithine + L-glutamate <=> N-acetyl-L-glutamate(2-) + Ornithine  (cytosol)
   Genes: 1116019.3.4583_17.peg

9. acetylglutamate kinase (ACGK), EC 2.7.2.8
   N-acetyl-L-glutamate(2-) + ATP => N-acetyl-L-gamma-glutamyl phosphate(3-) + ADP  (cytosol)
   Genes: (EC2850750_RS23495 or WP_001295507.1) or (WP_001295507.1 or EC2850750_RS23495)

10. L-Arginine:glycine amidinotransferase (ARGAMDTR)
   4-Aminobutanoate + L-arginine <=> 4-Guanidinobutanoate + Ornithine  (cytosol)
   Genes: EC2850750_RS05720 or EC2850750_RS01100 or EC2850750_RS23435 or WP_001389213.1

11. 4-Guanidinobutanoate amidinohydrolase (4GBTAH)
   4-Guanidinobutanoate + Water <=> 4-Aminobutanoate + Urea  (cytosol)
   Genes: WP_001460519.1 or EC2850750_RS02805

12. Adenosylmethionine Decarboxylase (ADMDC), EC 4.1.1.50
   S-Adenosyl-L-methionine + proton => S-Adenosylmethioninamine + Carbon dioxide  (cytosol)
   Genes: EC2850750_RS01675

13. allophanate hydrolase (ALPHNH), EC 3.5.1.54
   Allophanate + Water + 3 proton => 2 Carbon dioxide + 2 Ammonium  (cytosol)
   Genes: EC2850750_RS04860 and EC2850750_RS04865

14. amidase (AMID), EC 3.5.1.4
   4-Guanidinobutanamide + Water => 4-Guanidinobutanoate + Ammonium  (cytosol)
   Genes: EC2850750_RS02315

15. amidase (AMID2), EC 3.5.1.4
   Water + 2-Phenylacetamide => Ammonium + phenylacetate  (cytosol)
   Genes: EC2850750_RS02315

16. amidase (AMID4), EC 3.5.1.4
   Acetamide + Water => Acetate + Ammonium  (cytosol)
   Genes: EC2850750_RS02315

17. amidase (AMID5), EC 3.5.1.4
   Acrylamide + Water => acrylate + Ammonium  (cytosol)
   Genes: EC2850750_RS02315

18. arginine decarboxylase (ARGDC), EC 4.1.1.19
   L-arginine + proton => agmatinium(2+) + Carbon dioxide  (cytosol)
   Genes: EC2850750_RS24250 or EC2850750_RS17625 or (WP_000978647.1 or WP_001295380.1)

19. agmatinase (AGMT), EC 3.5.3.11
   agmatinium(2+) + Water => Putrescine + Urea  (cytosol)
   Genes: EC2850750_RS17615 or WP_000105566.1

20. Spermidine:putrescine 4-aminobutyltransferase (PSCNABT)
   Putrescine + Spermidine <=> trimethylenediaminium + Homospermidine  (cytosol)
   Genes: EC2850750_RS23390 or WP_001714603.1

21. Putrescine:putrescine 4-aminobutyltransferase (ammonia-forming) (PTRCABT)
   2 Putrescine <=> Homospermidine + Ammonium  (cytosol)
   Genes: WP_001714603.1 or EC2850750_RS23390

22. Putrescine Transaminase (PTRCTA), EC 2.6.1.29
   2-Oxoglutarate + Putrescine => 4-Aminobutanal + L-glutamate  (cytosol)
   Genes: EC2850750_RS18940 or WP_001709298.1

23. Arginine racemase (ARGR)
   L-arginine <=> D-arginine  (cytosol)
   Genes: EC2850750_RS14025 or EC2850750_RS22840

24. Arginine succinyltransferase (AST), EC 2.3.1.109
   L-arginine + Succinyl-CoA => Coenzyme A + proton + N2-Succinyl-L-arginine  (cytosol)
   Genes: WP_001707122.1 or EC2850750_RS11390

25. Succinylarginine dihydrolase (SADH), EC 2.6.1.69
   2 Water + 2 proton + N2-Succinyl-L-arginine => Carbon dioxide + 2 Ammonium + N2-Succinyl-L-ornithine  (cytosol)
   Genes: WP_000995012.1 or EC2850750_RS11380

26. Succinylornithine transaminase (SOTA), EC 2.6.1.81
   2-Oxoglutarate + N2-Succinyl-L-ornithine => L-glutamate + N2-Succinyl-L-glutamate 5-semialdehyde  (cytosol)
   Genes: EC2850750_RS11395

27. Succinylglutamic semialdehyde dehydrogenase (SGSAD), EC 1.2.1.71
   Water + Nicotinamide adenine dinucleotide + N2-Succinyl-L-glutamate 5-semialdehyde => 2 proton + Nicotinamide adenine dinucleotide - reduced + N2-Succinyl-L-glutamate  (cytosol)
   Genes: EC2850750_RS11385

28. Succinylglutamate desuccinylase (SGDS), EC 3.5.1.96
   Water + N2-Succinyl-L-glutamate => L-glutamate + Succinate  (cytosol)
   Genes: (EC2850750_RS11375 or WP_001387969.1) or (EC2850750_RS11375 or WP_001387969.1)

29. Carbamate kinase (CBMK)
   ATP + Carbon dioxide + Ammonium => ADP + Carbamoyl phosphate + 2 proton  (cytosol)
   Genes: EC2850750_RS03930 or EC2850750_RS02715 or WP_000855388.1 or WP_000661649.1

30. N-acetylornithine carbamoyltransferase (ACOCT), EC 2.1.3.9
   N(2)-acetyl-L-ornithine + Carbamoyl phosphate => N-Acetyl-L-citrulline + hydrogenphosphate  (cytosol)
   Genes: WP_000098614.1 or WP_000087280.1 or EC2850750_RS17570 or EC2850750_RS14835

31. Creatinine iminohydrolase (CRTNIH)
   creatinine + Water + proton <=> N-Methylhydantoin + Ammonium  (cytosol)
   Genes: WP_001176295.1 or EC2850750_RS08360

32. L-Erythro-4-Hydroxyglutamate:2-Oxoglutarate Aminotransferase (EHGLAT), EC 2.6.1.1
   2-Oxoglutarate + erythro-4-hydroxy-L-glutamate(1-) => 4-hydroxy-2-oxoglutarate(2-) + L-glutamate  (cytosol)
   Genes: EC2850750_RS06335 or WP_000462687.1

33. 2-dehydro-3-deoxy-phosphogluconate aldolase (DDPGA), EC 4.1.2.14
   4-hydroxy-2-oxoglutarate(2-) <=> glyoxylate + Pyruvate  (cytosol)
   Genes: ((EC2850750_RS17580 or EC2850750_RS11965) and EC2850750_RS11965) or (EC2850750_RS17580 or EC2850750_RS11965)

34. gamma-glutamyl-gamma aminobutyric acid dehydrogenase (GGGABADr), EC 1.2.1.-
   gamma-glutamyl-gamma-butyraldehyde + Water + Nicotinamide adenine dinucleotide phosphate <=> gamma-glutamyl-gamma aminobutyric acid + 2 proton + Nicotinamide adenine dinucleotide phosphate - reduced  (cytosol)
   Genes: EC2850750_RS08495 or (WP_001289162.1 or WP_001375360.1 or EC2850750_RS20570)

35. Gamma-glutamyl-gamma aminobutyric acid dehydrogenase, NAD (GGGABARr), EC 1.2.1.-
   gamma-glutamyl-gamma-butyraldehyde + Water + Nicotinamide adenine dinucleotide <=> gamma-glutamyl-gamma aminobutyric acid + 2 proton + Nicotinamide adenine dinucleotide - reduced  (cytosol)
   Genes: EC2850750_RS08495 or (WP_001289162.1 or WP_001375360.1 or EC2850750_RS20570)

36. methylthioadenosine nucleosidase (MTAN), EC 3.2.2.16
   5-Methylthioadenosine + Water => 5-Methylthio-D-ribose + Adenine  (cytosol)
   Genes: EC2850750_RS01875 and EC2850750_RS01875

37. L-ProlineNADP+ 5-oxidoreductase (P5CRyr), EC 1.5.1.2
   Nicotinamide adenine dinucleotide phosphate + L-proline <=> 1-Pyrroline-5-carboxylate + 2 proton + Nicotinamide adenine dinucleotide phosphate - reduced  (cytosol)
   Genes: WP_001295331.1 or EC2850750_RS03060

38. L-ProlineNAD+ 5-Oxidoreductase (PRO1x), EC 1.5.1.2, 1.5.99.8
   Nicotinamide adenine dinucleotide + L-proline => 1-Pyrroline-5-carboxylate + 2 proton + Nicotinamide adenine dinucleotide - reduced  (cytosol)
   Genes: WP_001295331.1 or EC2850750_RS03060

39. Proline Dehydrogenase (PROD2), EC 1.5.-.-, 1.5.99.8
   Flavin adenine dinucleotide oxidized + L-proline => 1-Pyrroline-5-carboxylate + Flavin adenine dinucleotide reduced + proton  (cytosol)
   Genes: EC2850750_RS06790

40. Proline dehydrogenase (trans-4-Hydroxy-L-proline) (PROD3), EC 1.5.99.8
   trans-4-hydroxy-L-proline + Flavin adenine dinucleotide oxidized <=> L-1-Pyrroline-3-hydroxy-5-carboxylate + Flavin adenine dinucleotide reduced + proton  (cytosol)
   Genes: EC2850750_RS06790

41. Glutathionylspermidine amidase (GSPMDA), EC 3.5.1.78
   Glutathionylspermidine + Water => Reduced glutathione + Spermidine  (cytosol)
   Genes: EC2850750_RS18380

42. Glutathionylspermidine synthetase (GSPMDS), EC 6.3.1.8
   ATP + Reduced glutathione + Spermidine => ADP + Glutathionylspermidine + proton + hydrogenphosphate  (cytosol)
   Genes: WP_001510372.1 or WP_001390906.1 or EC2850750_RS18380

43. Spermidine acetyltransferase (SPMDAT1), EC 2.3.1.57
   Acetyl-CoA + Spermidine => N(1)-acetylspermidinium(2+) + Coenzyme A + proton  (cytosol)
   Genes: WP_001138584.1 or EC2850750_RS10540

44. Spermidine acetyltransferase (N8) (SPMDAT2), EC 2.3.1.57, 2.6.1.29
   Acetyl-CoA + Spermidine => Coenzyme A + proton + N(8)-acetylspermidinium(2+)  (cytosol)
   Genes: EC2850750_RS10540 or WP_001138584.1